One subsystem of iCN718 strain model 470.3106, a genome-scale metabolic model of Acinetobacter baumannii strain 470.3106: 5 reactions and 4 genes.

- 2 Oxoadipate + Lipoamide C8H15NOS2 -> S-Glutaryldihydrolipoamide + CO2 in the cytosol. OGDE1, encoded by ABAYE0780.
- S-Glutaryldihydrolipoamide + CoA <-> Dihydrolipoamide C8H17NOS2 + Glutaryl-CoA mitochondria in the cytosol. Glutaryl CoAdihydrolipoamide S succinyltransferase (EC 2.3.1.61), encoded by ABAYE0781.
- Glutaryl-CoA mitochondria <-> Crotonoyl-CoA + CO2 in the cytosol. GCDH, encoded by ABAYE3097.
- L-Lysine + NADPH + O2 <-> NADP+ + Nhlys in the cytosol. ABSD, encoded by ABAYE1094.
- H2O + (S)-Methylmalonate semialdehyde + NAD+ <-> 2 H+ + Methylmalonate + NADH in the cytosol. ALDH_1, no gene assigned.

Genes: ABAYE0780, ABAYE0781, ABAYE3097, ABAYE1094

Subsystem: Lysine degradation